Arginine and proline metabolism in Emergencia timonensis SN18
Subsystem of EMBL GEMs Emergencia timonensis SN18, a genome-scale metabolic model of Emergencia timonensis SN18. It holds 30 reactions and 27 genes.
The model file names no subsystems; reactions are grouped by the subsystem or pathway that their identifiers have in BiGG, VMH, KEGG or MetaCyc, so a group may be only a fragment of its pathway.

reaction | equation | compartment | EC | gene rule | PMID
ACODA: Acetylornithine deacetylase | N2-Acetyl-L-ornithine + H2O → Acetate + Ornithine | cytosol | 3.5.1.16 | BN6539_RS02280 [WP_067533290_1] | -
OCBT: Ornithine carbamoyltransferase | Carbamoyl phosphate + Ornithine ⇌ L-Citrulline + H+ + Phosphate | cytosol | 2.1.3.3 | argF [WP_067532415_1] or argF [WP_067536761_1] | -
ARGSS: Argininosuccinate synthase | L-Aspartate + ATP + L-Citrulline → AMP + N(omega)-(L-Arginino)succinate + H+ + Diphosphate | cytosol | 6.3.4.5 | BN6539_RS00500 [WP_067532345_1] or mnmA [WP_067542014_1] | -
ARGSL: Argininosuccinate lyase | N(omega)-(L-Arginino)succinate ⇌ L-Arginine + Fumarate | cytosol | 4.3.2.1 | argH [WP_067537562_1] | -
ARGDC: Arginine decarboxylase | L-Arginine + H+ → Agmatine + CO2 | cytosol | 4.1.1.19 | BN6539_RS05750 [WP_067535013_1] | -
AGMT: Agmatinase | Agmatine + H2O → Putrescine + Urea | cytosol | 3.5.3.11 | speB [WP_067535881_1] or BN6539_RS19670 [WP_082907634_1] | -
PTRCTA: Putrescine Transaminase | 2-Oxoglutarate + Putrescine → 4-Aminobutanal + L-Glutamate | cytosol | 2.6.1.82 | - | -
ABUTD: Aminobutyraldehyde dehydrogenase | 4-Aminobutanal + H2O + NAD+ → 4-Aminobutanoate + 2 H+ + NADH | cytosol | 1.2.1.3 | WP_082907505.1 | -
ABTA: 4-aminobutyrate transaminase | 4-Aminobutanoate + 2-Oxoglutarate → L-Glutamate + Succinic semialdehyde | cytosol | 2.6.1.19 | BN6539_RS11215 [WP_067538388_1] or BN6539_RS13075 [WP_067539354_1] | -
ACGS: N-acetylglutamate synthase | Acetyl-CoA + L-Glutamate → N-Acetyl-L-glutamate + CoA + H+ | cytosol | 2.3.1.1 | BN6539_RS17890 [WP_067541511_1] | -
ACOTA: Acetylornithine transaminase | N2-Acetyl-L-ornithine + 2-Oxoglutarate ⇌ N-Acetyl-L-glutamate 5-semialdehyde + L-Glutamate | cytosol | 2.6.1.11 | - | -
NACODA: N-acetylornithine deacetylase | N-Acetyl-L-glutamate 5-semialdehyde + H2O → Acetate + L-Glutamate 5-semialdehyde | cytosol | - | BN6539_RS02280 [WP_067533290_1] | -
G5SADs: L-glutamate 5-semialdehyde dehydratase (spontaneous) | L-Glutamate 5-semialdehyde → 1-Pyrroline-5-carboxylate + H+ + H2O | cytosol | - | none (spontaneous) | -
P5CR: Pyrroline-5-carboxylate reductase | 1-Pyrroline-5-carboxylate + 2 H+ + NADPH → NADP+ + L-Proline | cytosol | 1.5.1.2 | proC [WP_067533947_1] or proC [WP_067535357_1] or proC [WP_067536272_1] | -
P5CRx: Pyrroline-5-carboxylate reductase(nadh) | 1-Pyrroline-5-carboxylate + 2 H+ + NADH → NAD+ + L-Proline | cytosol | 1.5.99.8 | proC [WP_067533947_1] or proC [WP_067536272_1] | -
GLU5K: Glutamate 5-kinase | ATP + L-Glutamate → ADP + L-Glutamate 5-phosphate | cytosol | 2.7.2.11 | proB [WP_067539599_1] | -
G5SD: Glutamate-5-semialdehyde dehydrogenase | L-Glutamate 5-phosphate + H+ + NADPH → L-Glutamate 5-semialdehyde + NADP+ + Phosphate | cytosol | 1.2.1.41 | BN6539_RS13540 [WP_067539596_1] | -
UNK3: 2-keto-4-methylthiobutyrate transamination | L-Glutamate + 2-keto-4-methylthiobutyrate → 2-Oxoglutarate + L-Methionine | cytosol | 2.6.1.5, 2.6.1.57 | BN6539_RS02345 [WP_067533329_1] or BN6539_RS15915 [WP_067540791_1] or WP_082907296.1 | -
GHBDHx: Gamma-hydroxybutyrate dehydrogenase (NADH) | H+ + NADH + Succinic semialdehyde ⇌ Gamma-hydroxybutyrate + NAD+ | cytosol | 1.1.1.61 | - | -
SSALx: Succinate-semialdehyde dehydrogenase (NAD) | H2O + NAD+ + Succinic semialdehyde → 2 H+ + NADH + Succinate | cytosol | 1.2.1.24 | BN6539_RS10505 [WP_067537728_1] | -
SSALy: Succinate-semialdehyde dehydrogenase (NADP) | H2O + NADP+ + Succinic semialdehyde → 2 H+ + NADPH + Succinate | cytosol | 1.2.1.79 | BN6539_RS10505 [WP_067537728_1] | -
SPMS: Spermidine synthase | S-Adenosylmethioninamine + Putrescine → 5-Methylthioadenosine + H+ + Spermidine | cytosol | 2.5.1.16 | - | -
MTAP: 5  methylthioadenosine phosphorylase | 5-Methylthioadenosine + Phosphate → Adenine + 5-Methylthio-5-deoxy-D-ribose 1-phosphate | cytosol | 2.4.2.28 | - | -
MTRI: 5-methylthioribose-1-phosphate isomerase | 5-Methylthio-5-deoxy-D-ribose 1-phosphate ⇌ 5-Methylthio-5-deoxy-D-ribulose 1-phosphate | cytosol | 5.3.1.23 | mtnA [WP_067535590_1] | -
MDRPD: 5-Methylthio-5-deoxy-D-ribulose 1-phosphate dehydratase | 5-Methylthio-5-deoxy-D-ribulose 1-phosphate → H2O + 2,3-diketo-5-methylthio-1-phosphopentane | cytosol | 4.2.1.109 | - | -
ORNCD: Ornithine cyclodeaminase | Ornithine → Ammonium + L-Proline | cytosol | 4.3.1.12 | BN6539_RS02605 [WP_067533478_1] or BN6539_RS08595 [WP_067536612_1] or BN6539_RS17430 [WP_067541338_1] | -
ORNDC: Ornithine Decarboxylase | H+ + Ornithine → CO2 + Putrescine | cytosol | 4.1.1.17 | BN6539_RS05750 [WP_067535013_1] | -
ADMDC: Adenosylmethionine decarboxylase | S-Adenosyl-L-methionine + H+ → S-Adenosylmethioninamine + CO2 | cytosol | 4.1.1.50 | - | -
AMPTASEPG: Aminopeptidase (pro-gly) | H2O + L-Prolinylglycine → Glycine + L-Proline | cytosol | - | pepD [WP_067537492_1] or BN6539_RS20965 [WP_067542913_1] | -
CBPS: Carbamoyl-phosphate synthase (glutamine-hydrolysing) | 2 ATP + L-Glutamine + H2O + Bicarbonate → 2 ADP + Carbamoyl phosphate + L-Glutamate + 2 H+ + Phosphate | cytosol | 6.3.5.5 | carB [WP_067532339_1] and carA [WP_067532342_1] | -